One subsystem of 1496.3072.PATRIC.KEGGprot.bhi (csbl/cdifficile_diet_interactions), a genome-scale metabolic model of an organism or community that the file does not name: 19 reactions and 72 genes.
The model file names no subsystems; reactions are grouped by the subsystem or pathway that their identifiers have in BiGG, VMH, KEGG or MetaCyc, so a group may be only a fragment of its pathway.
Gene identifiers with a prefix, such as ful:C4N20_04100, appear to be sequence matches in KEGG and can belong to other species.

1. Mannose-1-Phosphate Guanylyltransferase, EC 2.7.7.13
   D-Mannose1-phosphate + GTP => PPi + GDP-mannose  (cytosol)
   Genes: ful:C4N20_04100 or cdc:CD196_2620 or pyn:PNA2_1456

2. Protein-N(pai)-phosphohistidine:sugar N(pai)-phosphotransferase, EC 2.7.1.69
   beta-D-Mannose + Protein N-pros-phosphohistidine <=> D-mannose-6-phosphate + Protein histidine  (cytosol)
   Genes: tep:TepRe1_1697 or cdc:CD196_0451 or cdf:CD630_32780 or lca:LSEI_2776 or bcl:ABC4073 or cdf:CD630_30670 or cdf:CD630_30690 or cdf:CD630_02840 or pdc:CDIF630_03351 or bcoa:BF29_3047 or lzh:D1B17_12095 or lcs:LCBD_0389 or cdf:CD630_30700 or abae:CL176_08740 or cdc:CD196_0955 or cdf:CD630_04930 or cdc:CD196_0448 or tto:Thethe_01739 or cdc:CD196_3092

3. D-mannose-6-phosphate aldose-ketose-isomerase, EC 5.3.1.8
   D-mannose-6-phosphate <=> 6-O-phosphonato-beta-D-fructofuranose  (cytosol)
   Genes: cdf:CD630_24910 or pyn:PNA2_1456

4. ATP:D-fructose 6-phosphotransferase, EC 2.7.1.1, 2.7.1.4
   ATP + D-Fructose <=> ADP + H+ + 6-O-phosphonato-beta-D-fructofuranose  (cytosol)
   Genes: cdc:CD196_1726

5. Diphosphate:Beta-D-Fructose-6-Phosphate 1-Phosphotransferase, EC 2.7.1.90
   PPi + 6-O-phosphonato-beta-D-fructofuranose <=> Phosphate + H+ + 1,6-di-O-phosphonato-beta-D-fructofuranose  (cytosol)
   Genes: cdf:CD630_31100

6. D-Mannitol-1-Phosphate:Nad+ 5-Oxidoreductase, EC 1.1.1.140
   NAD + D-mannitol-1-phosphate <=> NADH + H+ + 6-O-phosphonato-beta-D-fructofuranose  (cytosol)
   Genes: cdf:CD630_23310

7. D-Mannose 6-phosphate 1,6-phosphomutase, EC 5.4.2.8
   D-Mannose1-phosphate <=> D-mannose-6-phosphate  (cytosol)
   Genes: lmf:LMOf2365_1901

8. Protein-N(pai)-phosphohistidine:sugar N(pai)-phosphotransferase, EC 2.7.1.69
   D-Fructose + Protein N-pros-phosphohistidine <=> D-fructose-1-phosphate + Protein histidine  (cytosol)
   Genes: hli:HLI_15845 or pdc:CDIF630_03298 or lae:LBAT_0788 or cdf:CD630_25670 or cdc:CD196_2867 or cdc:CD196_2405 or cdc:CD196_2931 or cdf:CD630_30140 or cbk:CLL_A2126 or cdc:CD196_2804 or tep:TepRe1_2251 or cdc:CD196_2929 or cdc:CD196_2124 or bpu:BPUM_0217 or cdc:CD196_0220 or roc:HF520_02025 or cdc:CD196_2334 or puf:UFO1_3332 or gwc:GWCH70_3394

9. D-Fructose 1-phosphate D-glyceraldehyde-3-phosphate-lyase, EC 4.1.2.13
   D-fructose-1-phosphate <=> D-Glyceraldehyde + Glycerone-phosphate  (cytosol)
   Genes: cdc:CD196_2932 or cdc:CD196_0388

10. L-Fuculose-1-Phosphate Lactaldehyde-Lyase, EC 4.1.2.17
   L-Fuculose1-phosphate <=> L-Lactaldehyde + Glycerone-phosphate  (cytosol)
   Genes: cdc:CD196_2132

11. Fructose-1-Phosphate Kinase, EC 2.7.1.56
   ATP + D-fructose-1-phosphate <=> ADP + H+ + D-fructose-1,6-bisphosphate  (cytosol)
   Genes: cdc:CD196_2125

12. Protein-N(pai)-phosphohistidine:sugar N(pai)-phosphotransferase, EC 2.7.1.69
   Sorbitol + Protein N-pros-phosphohistidine <=> D-mannitol-1-phosphate + Protein histidine  (cytosol)
   Genes: cdf:CD630_24140 or cdc:CD196_0714 or pdc:CDIF630_00884 or cdf:CD630_24180 or cdf:CD630_24170 or cdf:CD630_07640 or pdc:CDIF630_00883

13. D-sorbitol-6-phosphate:NAD 2-oxidoreductase, EC 1.1.1.140
   NAD + D-mannitol-1-phosphate <=> NADH + H+ + D-fructose-6-phosphate  (cytosol)
   Genes: cdc:CD196_0715

14. Protein-N(pai)-phosphohistidine:sugar N(pai)-phosphotransferase, EC 2.7.1.69
   D-Mannitol + Protein N-pros-phosphohistidine <=> 1-O-phosphonato-D-mannitol + Protein histidine  (cytosol)
   Genes: esx:ESOMN_v1c03080 or dat:HRM2_08670 or cdf:CD630_23320 or cdf:CD630_23340

15. Protein-N(pai)-phosphohistidine:sugar N(pai)-phosphotransferase, EC 2.7.1.69
   L-Sorbose + Protein N-pros-phosphohistidine <=> L-Sorbose 1P + Protein histidine  (cytosol)
   Genes: cdy:F3K33_23370

16. alpha-D-Glucose aldose-ketose-isomerase, EC 5.3.1.5
   ALPHA-D-GLUCOSE <=> D-Fructose  (cytosol)
   Genes: cdc:CD196_2851

17. D-Glucitol:NAD+ 2-oxidoreductase, EC 1.1.1.124, 1.1.1.138, 1.1.1.14
   NAD + Sorbitol <=> NADH + H+ + D-Fructose  (cytosol)
   Genes: cdf:CD630_23240 or cdc:CD196_2134 or cdf:CD630_23230 or cdc:CD196_0447

18. D-Allose-6-Phosphate Aldose-Ketose-Isomerase, EC 5.3.1.-
   D-Allose 6-phosphate <=> Allulose 6-phosphate  (cytosol)
   Genes: hor:Hore_17930 or cdf:CD630_34800 or cdf:CD630_23200

19. L-fucose:NAD+ 1-oxidoreductase, EC 1.1.1.122
   L-Fucose + NAD <=> L-Fucono-1,5-lactone + NADH + H+  (cytosol)
   Genes: rxy:Rxyl_3006

Genes: hli:HLI_15845, pdc:CDIF630_03298, lae:LBAT_0788, cdf:CD630_25670, cdc:CD196_2867, cdc:CD196_2405, cdc:CD196_2931, cdf:CD630_30140, cbk:CLL_A2126, cdc:CD196_2804, tep:TepRe1_2251, cdc:CD196_2929, cdc:CD196_2124, bpu:BPUM_0217, cdc:CD196_0220, roc:HF520_02025, cdc:CD196_2334, puf:UFO1_3332, gwc:GWCH70_3394, ful:C4N20_04100, cdc:CD196_2620, pyn:PNA2_1456, tep:TepRe1_1697, cdc:CD196_0451, cdf:CD630_32780, lca:LSEI_2776, bcl:ABC4073, cdf:CD630_30670, cdf:CD630_30690, cdf:CD630_02840, pdc:CDIF630_03351, bcoa:BF29_3047, lzh:D1B17_12095, lcs:LCBD_0389, cdf:CD630_30700, abae:CL176_08740, cdc:CD196_0955, cdf:CD630_04930, cdc:CD196_0448, tto:Thethe_01739, cdc:CD196_3092, cdf:CD630_24140, cdc:CD196_0714, pdc:CDIF630_00884, cdf:CD630_24180, cdf:CD630_24170, cdf:CD630_07640, pdc:CDIF630_00883, cdc:CD196_2851, cdc:CD196_1726, esx:ESOMN_v1c03080, dat:HRM2_08670, cdf:CD630_23320, cdf:CD630_23340, cdf:CD630_23240, cdc:CD196_2134, cdf:CD630_23230, cdc:CD196_0447, hor:Hore_17930, cdf:CD630_34800, cdf:CD630_23200, cdc:CD196_2932, cdc:CD196_0388, cdf:CD630_31100, cdf:CD630_24910, rxy:Rxyl_3006, lmf:LMOf2365_1901, cdc:CD196_2125, cdf:CD630_23310, cdc:CD196_2132, cdc:CD196_0715, cdy:F3K33_23370

Subsystem: Fructose and mannose metabolism